Path2Models BMID000000142085: Biosynthesis of type II polyketide products
Organism: Salmonella enterica subsp. enterica serovar Heidelberg str. B182
1 reaction and 1 gene.
The model assigns no subsystems; reactions are grouped by the KEGG pathway of their KEGG reaction, so a group may be only a fragment of its pathway. Arrows are two-way because the pipeline did not curate directions.

reaction | equation | compartment | EC | gene rule | PMID
FMNH2:NAD+ oxidoreductase | 2 H(+) + NADH(2-) + flavin mononucleotide ⇌ FMNH2 + NAD(+) | intracellular | 1.5.1.-, 1.5.1.29, 1.5.1.39, 1.5.1.41, 1.5.1.42 | SU5_088 | -